Cardiolipin Biosynthesis CL(i-13:0/14:0/i-14:0/i-18:0) (SMP0677424)

Organism: Rattus norvegicus
Category: Metabolite Pathway / Metabolic
Propagated by homology from SMP0231517

Description:
Cardiolipin (CL) is an important component of the inner mitochondrial membrane where it constitutes about 20% of the total lipid composition. It is essential for the optimal function of numerous enzymes that are involved in mitochondrial energy metabolism (Wikipedia). Cardiolipin biosynthesis occurs mainly in the mitochondria, but there also exists an alternative synthesis route for CDP-diacylglycerol that takes place in the endoplasmic reticulum. This second route may supplement this pathway. All membrane-localized enzymes are coloured dark green in the image. First, dihydroxyacetone phosphate (or glycerone phosphate) from glycolysis is used by the cytosolic enzyme glycerol-3-phosphate dehydrogenase [NAD(+)] to synthesize sn-glycerol 3-phosphate. Second, the mitochondrial outer membrane enzyme glycerol-3-phosphate acyltransferase esterifies an acyl-group to the sn-1 position of sn-glycerol 3-phosphate to form 1-acyl-sn-glycerol 3-phosphate (lysophosphatidic acid or LPA). Third, the enzyme 1-acyl-sn-glycerol-3-phosphate acyltransferase converts LPA into phosphatidic acid (PA or 1,2-diacyl-sn-glycerol 3-phosphate) by esterifying an acyl-group to the sn-2 position of the glycerol backbone. PA is then transferred to the inner mitochondrial membrane to continue cardiolipin synthesis. Fourth, magnesium-dependent phosphatidate cytidylyltransferase catalyzes the conversion of PA into CDP-diacylglycerol. Fifth, CDP-diacylglycerol--glycerol-3-phosphate 3-phosphatidyltransferase synthesizes phosphatidylglycerophosphate (PGP). Sixth, phosphatidylglycerophosphatase and protein-tyrosine phosphatase dephosphorylates PGP to form phosphatidylglycerol (PG). Last, cardiolipin synthase catalyzes the synthesis of cardiolipin by transferring a phosphatidyl group from a second CDP-diacylglycerol to PG. It requires a divalent metal cation cofactor.

References:
PMID 15057822, PMID 22673903, PMID 15489334, PMID 15632090